A KEGG organism pathway
Organism: Bdellovibrio sp. qaytius (Prokaryotes > Bacteria > Bdellovibrionota > Bdellovibrio) (part 3 of 5)
Genes are placed on KEGG's reference pathway by orthology. The organism may not use every step.

[Reaction sequence 40]
1. L-Glutamine <=> Carbamoyl phosphate. 2 ATP + L-Glutamine + HCO3- + H2O <=> 2 ADP + Orthophosphate + L-Glutamate + Carbamoyl phosphate (R00575, EC 6.3.5.5). Catalysed by carbamoyl-phosphate synthase large subunit: carB (CIK05_03320); carbamoyl-phosphate synthase small subunit: CIK05_03310.
2. Carbamoyl phosphate <=> N-Carbamoyl-L-aspartate. Carbamoyl phosphate + L-Aspartate <=> Orthophosphate + N-Carbamoyl-L-aspartate (R01397, EC 2.1.3.2). Catalysed by aspartate carbamoyltransferase catalytic subunit: CIK05_03305.
3. N-Carbamoyl-L-aspartate <=> (S)-Dihydroorotate. (S)-Dihydroorotate + H2O <=> N-Carbamoyl-L-aspartate (R01993, EC 3.5.2.3). Catalysed by dihydroorotase: CIK05_11510.
4. (S)-Dihydroorotate <=> Orotate. (S)-Dihydroorotate + Quinone <=> Orotate + Hydroquinone (R01868, EC 1.3.5.2). Catalysed by dihydroorotate dehydrogenase: CIK05_13360.
5. Orotate + 5-Phospho-alpha-D-ribose 1-diphosphate <=> Orotidine 5'-phosphate. Orotidine 5'-phosphate + Diphosphate <=> Orotate + 5-Phospho-alpha-D-ribose 1-diphosphate (R01870, EC 2.4.2.10). Catalysed by orotate phosphoribosyltransferase: pyrE (CIK05_03690).
6. Orotidine 5'-phosphate <=> UMP. Orotidine 5'-phosphate <=> UMP + CO2 (R00965, EC 4.1.1.23). Catalysed by orotidine-5'-phosphate decarboxylase: CIK05_12470.

[Reaction sequence 41]
1. L-Tyrosine <=> 3-(4-Hydroxyphenyl)pyruvate. L-Tyrosine + 2-Oxoglutarate <=> 3-(4-Hydroxyphenyl)pyruvate + L-Glutamate (R00734, EC 2.6.1.1, 2.6.1.9). Catalysed by aspartate aminotransferase: CIK05_02925, CIK05_13235; histidinol-phosphate aminotransferase: CIK05_03950.
2. 3-(4-Hydroxyphenyl)pyruvate <=> Homogentisate. 3-(4-Hydroxyphenyl)pyruvate + Oxygen <=> Homogentisate + CO2 (R02521, EC 1.13.11.27). Catalysed by 4-hydroxyphenylpyruvate dioxygenase: hppD (CIK05_14675).
3. Homogentisate <=> 4-Maleylacetoacetate. Homogentisate + Oxygen <=> 4-Maleylacetoacetate (R02519, EC 1.13.11.5). Catalysed by homogentisate 1,2-dioxygenase: CIK05_14670.
4. 4-Maleylacetoacetate <=> 4-Fumarylacetoacetate (R03181, EC 5.2.1.2). Catalysed by maleylacetoacetate isomerase: maiA (CIK05_02055).
5. 4-Fumarylacetoacetate <=> Acetoacetate + Fumarate. Acetoacetate + Fumarate <=> 4-Fumarylacetoacetate + H2O (R01364, EC 3.7.1.2). Catalysed by fumarylacetoacetate (FAA) hydrolase: CIK05_02065.

[Reaction sequence 42]
1. L-Valine <=> 3-Methyl-2-oxobutanoic acid. L-Valine + 2-Oxoglutarate <=> 3-Methyl-2-oxobutanoic acid + L-Glutamate (R01214, EC 2.6.1.42). Catalysed by branched-chain amino acid aminotransferase: CIK05_13485.
2. 3-Methyl-2-oxobutanoic acid <=> 2-Dehydropantoate. 5,10-Methylenetetrahydrofolate + 3-Methyl-2-oxobutanoic acid + H2O <=> Tetrahydrofolate + 2-Dehydropantoate (R01226, EC 2.1.2.11). Catalysed by 3-methyl-2-oxobutanoate hydroxymethyltransferase: panB (CIK05_14710).
3. 2-Dehydropantoate <=> (R)-Pantoate. (R)-Pantoate + NADP+ <=> 2-Dehydropantoate + NADPH + H+ (R02472, EC 1.1.1.169). Catalysed by 2-dehydropantoate 2-reductase: CIK05_14705.
4. New starting compound: L-Aspartate <=> beta-Alanine. L-Aspartate <=> beta-Alanine + CO2 (R00489, EC 4.1.1.11). Catalysed by aspartate 1-decarboxylase: CIK05_14730.
5. (R)-Pantoate + beta-Alanine <=> Pantothenate. ATP + (R)-Pantoate + beta-Alanine <=> AMP + Diphosphate + Pantothenate (R02473, EC 6.3.2.1). Catalysed by pantoate--beta-alanine ligase: panC (CIK05_14715).

[Reaction sequence 43 (genes listed for only part of it)]
1. Phosphoenolpyruvate + D-Erythrose 4-phosphate <=> 2-Dehydro-3-deoxy-D-arabino-heptonate 7-phosphate. Phosphoenolpyruvate + D-Erythrose 4-phosphate + H2O <=> 2-Dehydro-3-deoxy-D-arabino-heptonate 7-phosphate + Orthophosphate (R01826, EC 2.5.1.54). Catalysed by 3-deoxy-7-phosphoheptulonate synthase: aroF (CIK05_02215).
2. 2-Dehydro-3-deoxy-D-arabino-heptonate 7-phosphate <=> 3-Dehydroquinate. 2-Dehydro-3-deoxy-D-arabino-heptonate 7-phosphate <=> 3-Dehydroquinate + Orthophosphate (R03083, EC 4.2.3.4). Catalysed by 3-dehydroquinate synthase: CIK05_02165.
3. 3-Dehydroquinate <=> 3-Dehydroshikimate. Reaction R03084. No gene is listed for this step.
4. 3-Dehydroshikimate <=> Shikimate. Reaction R02413. No gene is listed for this step.
5. Shikimate <=> Shikimate 3-phosphate. Reaction R02412. No gene is listed for this step.
6. Shikimate 3-phosphate <=> 5-O-(1-Carboxyvinyl)-3-phosphoshikimate. Phosphoenolpyruvate + Shikimate 3-phosphate <=> Orthophosphate + 5-O-(1-Carboxyvinyl)-3-phosphoshikimate (R03460, EC 2.5.1.19). Catalysed by 3-phosphoshikimate 1-carboxyvinyltransferase: CIK05_02170.
7. 5-O-(1-Carboxyvinyl)-3-phosphoshikimate <=> Chorismate. 5-O-(1-Carboxyvinyl)-3-phosphoshikimate <=> Chorismate + Orthophosphate (R01714, EC 4.2.3.5). Catalysed by chorismate synthase: aroC (CIK05_02180).

[Reaction sequence 44 (genes listed for only part of it)]
1. Sedoheptulose 7-phosphate <=> D-glycero-beta-D-manno-Heptose 7-phosphate (R05645, EC 5.3.1.28). Catalysed by D-sedoheptulose 7-phosphate isomerase: CIK05_07070.
2. D-glycero-beta-D-manno-Heptose 7-phosphate <=> D-glycero-beta-D-manno-Heptose 1,7-bisphosphate. ATP + D-glycero-beta-D-manno-Heptose 7-phosphate <=> ADP + D-glycero-beta-D-manno-Heptose 1,7-bisphosphate (R05646, EC 2.7.1.167). Catalysed by D-glycero-beta-D-manno-heptose-7-phosphate kinase: rfaE1 (CIK05_13335).
3. D-glycero-beta-D-manno-Heptose 1,7-bisphosphate <=> D-glycero-beta-D-manno-Heptose 1-phosphate. Reaction R05647. No gene is listed for this step.
4. D-glycero-beta-D-manno-Heptose 1-phosphate <=> ADP-D-glycero-beta-D-manno-heptose. ATP + D-glycero-beta-D-manno-Heptose 1-phosphate <=> Diphosphate + ADP-D-glycero-beta-D-manno-heptose (R05644, EC 2.7.7.70). Catalysed by D-glycero-beta-D-manno-heptose 1-phosphate adenylyltransferase: rfaE2 (CIK05_03040).
5. ADP-D-glycero-beta-D-manno-heptose <=> ADP-L-glycero-beta-D-manno-heptose (R05176, EC 5.1.3.20). Catalysed by ADP-L-glycero-D-manno-heptose 6-epimerase: rfaD (CIK05_14635).

[Reaction sequence 45 (genes listed for only part of it)]
1. D-Erythrose 4-phosphate <=> 4-Phospho-D-erythronate. Reaction R01825. No gene is listed for this step.
2. 4-Phospho-D-erythronate <=> 2-Oxo-3-hydroxy-4-phosphobutanoate. Reaction R04210. No gene is listed for this step.
3. 2-Oxo-3-hydroxy-4-phosphobutanoate <=> O-Phospho-4-hydroxy-L-threonine. Reaction R05085. No gene is listed for this step.
4. O-Phospho-4-hydroxy-L-threonine <=> 2-Amino-3-oxo-4-phosphonooxybutyrate. O-Phospho-4-hydroxy-L-threonine + NAD+ <=> 2-Amino-3-oxo-4-phosphonooxybutyrate + NADH + H+ (R05681, EC 1.1.1.262). Catalysed by 4-hydroxythreonine-4-phosphate dehydrogenase: CIK05_00060.
5. 2-Amino-3-oxo-4-phosphonooxybutyrate <=> 3-Amino-2-oxopropyl phosphate. 2-Amino-3-oxo-4-phosphonooxybutyrate <=> 3-Amino-2-oxopropyl phosphate + CO2 (R07406, EC 1.1.1.262). Catalysed by 4-hydroxythreonine-4-phosphate dehydrogenase: CIK05_00060.
6. 3-Amino-2-oxopropyl phosphate <=> Pyridoxine phosphate. 3-Amino-2-oxopropyl phosphate + 1-Deoxy-D-xylulose 5-phosphate <=> Pyridoxine phosphate + Orthophosphate + 2 H2O (R05838, EC 2.6.99.2). Catalysed by pyridoxine 5-phosphate synthase: CIK05_07970.
7. Pyridoxine phosphate <=> Pyridoxal phosphate. Pyridoxine phosphate + Oxygen <=> Hydrogen peroxide + Pyridoxal phosphate (R00278, EC 1.4.3.5). Catalysed by pyridoxamine 5'-phosphate oxidase: pdxH (CIK05_10725).

[Reaction sequence 46 (genes listed for only part of it)]
1. Acetyl-CoA <=> Acetoacetyl-CoA. Reaction R00238 (CIK05_08715, CIK05_14350, CIK05_09255), as in step 28 of reaction sequence 1.
2. Acetoacetyl-CoA + Acetyl-CoA <=> (S)-3-Hydroxy-3-methylglutaryl-CoA. Reaction R01978. No gene is listed for this step.
3. (S)-3-Hydroxy-3-methylglutaryl-CoA <=> (R)-Mevalonate. Reaction R02082. No gene is listed for this step.
4. (R)-Mevalonate <=> (R)-5-Phosphomevalonate. ATP + (R)-Mevalonate <=> ADP + (R)-5-Phosphomevalonate (R02245, EC 2.7.1.36). Catalysed by mevalonate kinase: CIK05_06970.
5. (R)-5-Phosphomevalonate <=> (R)-5-Diphosphomevalonate. Reaction R03245. No gene is listed for this step.
6. (R)-5-Diphosphomevalonate <=> Isopentenyl diphosphate. ATP + (R)-5-Diphosphomevalonate <=> ADP + Orthophosphate + Isopentenyl diphosphate + CO2 (R01121, EC 4.1.1.33). Catalysed by diphosphomevalonate decarboxylase: CIK05_06965.
7. Isopentenyl diphosphate <=> Dimethylallyl diphosphate (R01123, EC 5.3.3.2). Catalysed by isopentenyl-diphosphate Delta-isomerase: CIK05_06950.

[Reaction sequence 47 (genes listed for only part of it)]
1. Acetyl-CoA <=> Malonyl-CoA. ATP + Acetyl-CoA + HCO3- <=> ADP + Orthophosphate + Malonyl-CoA (R00742, EC 6.4.1.2). Catalysed by acetyl-CoA carboxylase, biotin carboxylase subunit: accC (CIK05_15745).
2. Malonyl-CoA <=> Malonyl-[acyl-carrier protein]. Malonyl-CoA + Acyl-carrier protein <=> CoA + Malonyl-[acyl-carrier protein] (R01626, EC 2.3.1.39). Catalysed by [acyl-carrier-protein] S-malonyltransferase: fabD (CIK05_08365).
3. From the substrate of step 1: Acetyl-CoA <=> Acetyl-[acyl-carrier protein]. Reaction R01624. No gene is listed for this step.
4. Acetyl-[acyl-carrier protein] + Malonyl-[acyl-carrier protein] <=> Acetoacetyl-[acp]. Acetyl-[acyl-carrier protein] + Malonyl-[acyl-carrier protein] <=> Acetoacetyl-[acp] + CO2 + Acyl-carrier protein (R04355, EC 2.3.1.179). Catalysed by 3-oxoacyl-[acyl-carrier-protein] synthase II: fabF (CIK05_08350).
- Alternative to steps 3-4: Acetyl-CoA + Malonyl-[acyl-carrier protein] <=> Acetoacetyl-[acp]. Acetyl-CoA + Malonyl-[acyl-carrier protein] <=> Acetoacetyl-[acp] + CoA + CO2 (R10707, EC 2.3.1.180). Catalysed by 3-oxoacyl-[acyl-carrier-protein] synthase III: CIK05_01565, CIK05_03550, CIK05_08370, CIK05_13215.

[Reaction sequence 48 (genes listed for only part of it)]
1. AMP <=> IMP. Reaction R00181. No gene is listed for this step.
2. IMP <=> Inosine. Reaction R01126. No gene is listed for this step.
3. From the substrate of step 1: AMP <=> Adenosine. Reaction R00183. No gene is listed for this step.
4. Adenosine <=> Inosine. Adenosine + H2O <=> Inosine + Ammonia (R01560, EC 3.5.4.4). Catalysed by adenosine deaminase: add (CIK05_02255); purine-nucleoside/S-methyl-5'-thioadenosine phosphorylase / adenosine deaminase: CIK05_15335.
5. Inosine <=> Hypoxanthine. Inosine + Orthophosphate <=> Hypoxanthine + alpha-D-Ribose 1-phosphate (R01863, EC 2.4.2.1). Catalysed by purine-nucleoside phosphorylase: CIK05_15710; purine-nucleoside/S-methyl-5'-thioadenosine phosphorylase / adenosine deaminase: CIK05_15335.
6. Hypoxanthine <=> Xanthine. Hypoxanthine + NAD+ + H2O <=> Xanthine + NADH + H+ (R01768, EC 1.17.1.4). Catalysed by xanthine dehydrogenase small subunit: CIK05_09070; xanthine dehydrogenase large subunit: CIK05_09065.
7. Xanthine <=> Urate. Xanthine + NAD+ + H2O <=> Urate + NADH + H+ (R02103, EC 1.17.1.4). Catalysed by xanthine dehydrogenase small subunit: CIK05_09070; xanthine dehydrogenase large subunit: CIK05_09065.

[Reaction sequence 49 (genes listed for only part of it)]
1. D-Glucose 1-phosphate <=> CDP-glucose. CTP + D-Glucose 1-phosphate <=> Diphosphate + CDP-glucose (R00956, EC 2.7.7.33). Catalysed by glucose-1-phosphate cytidylyltransferase: rfbF (CIK05_07125).
2. CDP-glucose <=> CDP-4-dehydro-6-deoxy-D-glucose. CDP-glucose <=> CDP-4-dehydro-6-deoxy-D-glucose + H2O (R02426, EC 4.2.1.45). Catalysed by CDP-glucose 4,6-dehydratase: rfbG (CIK05_07120).
3. CDP-4-dehydro-6-deoxy-D-glucose <=> CDP-4-dehydro-3,6-dideoxy-D-glucose. CDP-4-dehydro-3,6-dideoxy-D-glucose + NAD+ + H2O <=> CDP-4-dehydro-6-deoxy-D-glucose + NADH + H+ (R03391, EC 1.17.1.1). Catalysed by CDP-4-dehydro-6-deoxyglucose reductase, E1: CIK05_07095. Alternatively: CDP-4-dehydro-3,6-dideoxy-D-glucose + NADP+ + H2O <=> CDP-4-dehydro-6-deoxy-D-glucose + NADPH + H+ (R03392, EC 1.17.1.1). Catalysed by CDP-4-dehydro-6-deoxyglucose reductase, E1: CIK05_07095.
4. CDP-4-dehydro-3,6-dideoxy-D-glucose <=> CDP-abequose. Reaction R08711. No gene is listed for this step.

[Reaction sequence 50 (genes listed for only part of it)]
1. L-Glutamate <=> 4-Aminobutanoate. Reaction R00261. No gene is listed for this step.
2. 4-Aminobutanoate <=> Succinate semialdehyde. 4-Aminobutanoate + 2-Oxoglutarate <=> Succinate semialdehyde + L-Glutamate (R01648, EC 2.6.1.19). Catalysed by 4-aminobutyrate aminotransferase / (S)-3-amino-2-methylpropionate transaminase / 5-aminovalerate transaminase: CIK05_15140.
3. Succinate semialdehyde <=> Succinate. Succinate semialdehyde + NAD+ + H2O <=> Succinate + NADH + H+ (R00713, EC 1.2.1.16). Catalysed by succinate-semialdehyde dehydrogenase / glutarate-semialdehyde dehydrogenase: CIK05_07940. Alternatively: Succinate semialdehyde + NADP+ + H2O <=> Succinate + NADPH + H+ (R00714, EC 1.2.1.16, 1.2.1.79). Catalysed by succinate-semialdehyde dehydrogenase / glutarate-semialdehyde dehydrogenase: CIK05_07940.

[Reaction sequence 51 (genes listed for only part of it)]
1. L-Arginine <=> Agmatine. L-Arginine <=> Agmatine + CO2 (R00566, EC 4.1.1.19). Catalysed by arginine decarboxylase: CIK05_14525.
2. Agmatine <=> Putrescine. Agmatine + H2O <=> Putrescine + Urea (R01157, EC 3.5.3.11). Catalysed by agmatinase: CIK05_14570.
3. New starting compound: S-Adenosyl-L-methionine <=> S-Adenosylmethioninamine. Reaction R00178. No gene is listed for this step.
4. S-Adenosylmethioninamine + Putrescine <=> Spermidine. S-Adenosylmethioninamine + Putrescine <=> 5'-Methylthioadenosine + Spermidine (R01920, EC 2.5.1.16). Catalysed by spermidine synthase: CIK05_14870.

[Reaction sequence 52 (genes listed for only part of it)]
1. Tetrahydrofolate <=> 5,10-Methylenetetrahydrofolate. 5,10-Methylenetetrahydrofolate + Glycine + H2O <=> Tetrahydrofolate + L-Serine (R00945, EC 2.1.2.1). Catalysed by glycine hydroxymethyltransferase: glyA (CIK05_08340).
2. 5,10-Methylenetetrahydrofolate <=> 5,10-Methenyltetrahydrofolate. 5,10-Methylenetetrahydrofolate + NADP+ <=> 5,10-Methenyltetrahydrofolate + NADPH (R01220, EC 1.5.1.5). Catalysed by methylenetetrahydrofolate dehydrogenase (NADP+) / methenyltetrahydrofolate cyclohydrolase: CIK05_13540.
3. 5,10-Methenyltetrahydrofolate <=> 10-Formyltetrahydrofolate. 5,10-Methenyltetrahydrofolate + H2O <=> 10-Formyltetrahydrofolate + H+ (R01655, EC 3.5.4.9). Catalysed by methylenetetrahydrofolate dehydrogenase (NADP+) / methenyltetrahydrofolate cyclohydrolase: CIK05_13540.
4. 10-Formyltetrahydrofolate <=> Tetrahydrofolate. Reaction R00943. No gene is listed for this step.

[Reaction sequence 53 (genes listed for only part of it)]
1. GMP <=> Guanosine. Reaction R01227. No gene is listed for this step.
2. Guanosine <=> Guanine. Guanosine + Orthophosphate <=> Guanine + alpha-D-Ribose 1-phosphate (R02147, EC 2.4.2.1). Catalysed by purine-nucleoside phosphorylase: CIK05_15710; purine-nucleoside/S-methyl-5'-thioadenosine phosphorylase / adenosine deaminase: CIK05_15335.
3. Guanine <=> Xanthine. Guanine + H2O <=> Xanthine + Ammonia (R01676, EC 3.5.4.3). Catalysed by guanine deaminase: CIK05_09075.
4. Xanthine <=> Urate. Reaction R02103 (CIK05_09070, CIK05_09065), as in step 7 of reaction sequence 48.

[Reaction sequence 54 (genes listed for only part of it)]
1. Triacylglycerol <=> 1,2-Diacyl-sn-glycerol. Triacylglycerol + H2O <=> 1,2-Diacyl-sn-glycerol + Fatty acid (R02250, EC 3.1.1.3). Catalysed by triacylglycerol lipase: CIK05_05280.
2. 1,2-Diacyl-sn-glycerol <=> 1-Acylglycerol. 1,2-Diacyl-sn-glycerol + H2O <=> 1-Acylglycerol + Fatty acid (R02687, EC 3.1.1.3). Catalysed by triacylglycerol lipase: CIK05_05280.
3. 1-Acylglycerol <=> Glycerol. Reaction R01351. No gene is listed for this step.

[Reaction sequence 55 (genes listed for only part of it)]
1. alpha-D-Glucose <=> alpha-D-Glucose 6-phosphate. Reaction R01786 or R02189. No gene is listed for this step.
2. alpha-D-Glucose 6-phosphate <=> D-Glucose 1-phosphate. D-Glucose 1-phosphate <=> alpha-D-Glucose 6-phosphate (R00959, EC 5.4.2.2). Catalysed by phosphomannomutase / phosphoglucomutase: CIK05_00055.
3. D-Glucose 1-phosphate <=> UDP-glucose. UTP + D-Glucose 1-phosphate <=> Diphosphate + UDP-glucose (R00289, EC 2.7.7.9). Catalysed by UTP--glucose-1-phosphate uridylyltransferase: CIK05_07065.

[Reaction sequence 56 (genes listed for only part of it)]
1. Sedoheptulose 7-phosphate <=> D-glycero-alpha-D-manno-Heptose 7-phosphate (R09769, EC 5.3.1.28). Catalysed by D-sedoheptulose 7-phosphate isomerase: CIK05_07070.
2. D-glycero-alpha-D-manno-Heptose 7-phosphate <=> D-glycero-alpha-D-manno-Heptose 1,7-bisphosphate. D-glycero-alpha-D-manno-Heptose 7-phosphate + ATP <=> D-glycero-alpha-D-manno-Heptose 1,7-bisphosphate + ADP (R09770, EC 2.7.1.168). Catalysed by D-glycero-alpha-D-manno-heptose-7-phosphate kinase: CIK05_03850.
3. D-glycero-alpha-D-manno-Heptose 1,7-bisphosphate <=> D-glycero-alpha-D-manno-Heptose 1-phosphate. Reaction R09771. No gene is listed for this step.
4. D-glycero-alpha-D-manno-Heptose 1-phosphate <=> GDP-D-glycero-alpha-D-manno-heptose. Reaction R09772. No gene is listed for this step.

[Reaction sequence 57 (genes listed for only part of it)]
1. 1,6-Anhydro-N-acetyl-beta-muramate <=> N-Acetylmuramic acid 6-phosphate. ATP + 1,6-Anhydro-N-acetyl-beta-muramate + H2O <=> ADP + N-Acetylmuramic acid 6-phosphate (R12755, EC 2.7.1.170). Catalysed by anhydro-N-acetylmuramic acid kinase: CIK05_15205.
2. N-Acetylmuramic acid 6-phosphate <=> N-Acetylmuramate. Reaction R11785. No gene is listed for this step.
3. N-Acetylmuramate <=> N-Acetylmuramic acid alpha-1-phosphate. N-Acetylmuramate + ATP <=> N-Acetylmuramic acid alpha-1-phosphate + ADP (R11024, EC 2.7.1.221). Catalysed by N-acetylmuramate 1-kinase: CIK05_15195.
4. N-Acetylmuramic acid alpha-1-phosphate <=> UDP-N-acetylmuramate. Reaction R11025. No gene is listed for this step.

[Further reactions]
- Acetoacetyl-[acp] <=> (3R)-3-Hydroxybutanoyl-[acyl-carrier protein]. (3R)-3-Hydroxybutanoyl-[acyl-carrier protein] + NADP+ <=> Acetoacetyl-[acp] + NADPH + H+ (R04533, EC 1.1.1.100). Catalysed by 3-oxoacyl-[acyl-carrier protein] reductase: fabG (CIK05_08360), CIK05_11265.
- Butyryl-[acp] + Malonyl-[acyl-carrier protein] <=> 3-Oxohexanoyl-[acp]. Butyryl-[acp] + Malonyl-[acyl-carrier protein] <=> 3-Oxohexanoyl-[acp] + CO2 + Acyl-carrier protein (R04952, EC 2.3.1.179). Catalysed by 3-oxoacyl-[acyl-carrier-protein] synthase II: fabF.
- 3-Oxohexanoyl-[acp] <=> (3R)-3-Hydroxyhexanoyl-[acyl-carrier protein]. (3R)-3-Hydroxyhexanoyl-[acyl-carrier protein] + NADP+ <=> 3-Oxohexanoyl-[acp] + NADPH + H+ (R04953, EC 1.1.1.100). Catalysed by 3-oxoacyl-[acyl-carrier protein] reductase: fabG, CIK05_11265.
- Hexanoyl-[acp] + Malonyl-[acyl-carrier protein] <=> 3-Oxooctanoyl-[acp]. Hexanoyl-[acp] + Malonyl-[acyl-carrier protein] <=> 3-Oxooctanoyl-[acp] + CO2 + Acyl-carrier protein (R04957, EC 2.3.1.179). Catalysed by 3-oxoacyl-[acyl-carrier-protein] synthase II: fabF.
- 3-Oxooctanoyl-[acp] <=> (3R)-3-Hydroxyoctanoyl-[acyl-carrier protein]. (3R)-3-Hydroxyoctanoyl-[acyl-carrier protein] + NADP+ <=> 3-Oxooctanoyl-[acp] + NADPH + H+ (R04536, EC 1.1.1.100). Catalysed by 3-oxoacyl-[acyl-carrier protein] reductase: fabG, CIK05_11265.
- Octanoyl-[acp] + Malonyl-[acyl-carrier protein] <=> 3-Oxodecanoyl-[acp]. Octanoyl-[acp] + Malonyl-[acyl-carrier protein] <=> 3-Oxodecanoyl-[acp] + CO2 + Acyl-carrier protein (R04960, EC 2.3.1.179). Catalysed by 3-oxoacyl-[acyl-carrier-protein] synthase II: fabF.
- 3-Oxodecanoyl-[acp] <=> (3R)-3-Hydroxydecanoyl-[acyl-carrier protein]. (3R)-3-Hydroxydecanoyl-[acyl-carrier protein] + NADP+ <=> 3-Oxodecanoyl-[acp] + NADPH (R04534, EC 1.1.1.100). Catalysed by 3-oxoacyl-[acyl-carrier protein] reductase: fabG, CIK05_11265.
- Decanoyl-[acp] + Malonyl-[acyl-carrier protein] <=> 3-Oxododecanoyl-[acp]. Decanoyl-[acp] + Malonyl-[acyl-carrier protein] <=> 3-Oxododecanoyl-[acp] + CO2 + Acyl-carrier protein (R04963, EC 2.3.1.179). Catalysed by 3-oxoacyl-[acyl-carrier-protein] synthase II: fabF.
- 3-Oxododecanoyl-[acp] <=> (3R)-3-Hydroxydodecanoyl-[acyl-carrier protein]. (3R)-3-Hydroxydodecanoyl-[acyl-carrier protein] + NADP+ <=> 3-Oxododecanoyl-[acp] + NADPH + H+ (R04964, EC 1.1.1.100). Catalysed by 3-oxoacyl-[acyl-carrier protein] reductase: fabG, CIK05_11265.
- Dodecanoyl-[acyl-carrier protein] + Malonyl-[acyl-carrier protein] <=> 3-Oxotetradecanoyl-[acp]. Dodecanoyl-[acyl-carrier protein] + Malonyl-[acyl-carrier protein] <=> 3-Oxotetradecanoyl-[acp] + CO2 + Acyl-carrier protein (R04726, EC 2.3.1.179). Catalysed by 3-oxoacyl-[acyl-carrier-protein] synthase II: fabF.
- 3-Oxotetradecanoyl-[acp] <=> (3R)-3-Hydroxytetradecanoyl-[acyl-carrier protein]. (3R)-3-Hydroxytetradecanoyl-[acyl-carrier protein] + NADP+ <=> 3-Oxotetradecanoyl-[acp] + NADPH + H+ (R04566, EC 1.1.1.100). Catalysed by 3-oxoacyl-[acyl-carrier protein] reductase: fabG, CIK05_11265.
- Tetradecanoyl-[acp] + Malonyl-[acyl-carrier protein] <=> 3-Oxohexadecanoyl-[acp]. Tetradecanoyl-[acp] + Malonyl-[acyl-carrier protein] <=> 3-Oxohexadecanoyl-[acp] + CO2 + Acyl-carrier protein (R04968, EC 2.3.1.179). Catalysed by 3-oxoacyl-[acyl-carrier-protein] synthase II: fabF.
- 3-Oxohexadecanoyl-[acp] <=> (3R)-3-Hydroxypalmitoyl-[acyl-carrier protein]. (3R)-3-Hydroxypalmitoyl-[acyl-carrier protein] + NADP+ <=> 3-Oxohexadecanoyl-[acp] + NADPH + H+ (R04543, EC 1.1.1.100). Catalysed by 3-oxoacyl-[acyl-carrier protein] reductase: fabG, CIK05_11265.
- Delta7-Avenasterol <=> 5-Dehydroavenasterol. Delta7-Avenasterol + 2 Ferrocytochrome b5 + Oxygen + 2 H+ <=> 5-Dehydroavenasterol + 2 Ferricytochrome b5 + 2 H2O (R07486, EC 1.14.19.20). Catalysed by Delta7-sterol 5-desaturase: CIK05_03560.
- Episterol <=> 5-Dehydroepisterol. Episterol + 2 Ferrocytochrome b5 + Oxygen + 2 H+ <=> 5-Dehydroepisterol + 2 Ferricytochrome b5 + 2 H2O (R07491, EC 1.14.19.20). Catalysed by Delta7-sterol 5-desaturase: CIK05_03560.
- 3-Oxopropanoate <=> 3-Hydroxypropanoate. 3-Hydroxypropanoate + NADP+ <=> 3-Oxopropanoate + NADPH + H+ (R09289, EC 1.1.1.-). Catalysed by 3-hydroxy acid dehydrogenase / malonic semialdehyde reductase: CIK05_06455.
- 3-Hydroxypropionyl-CoA <=> Propenoyl-CoA. 3-Hydroxypropionyl-CoA <=> Propenoyl-CoA + H2O (R03045, EC 4.2.1.17). Catalysed by 3-hydroxyacyl-CoA dehydrogenase / enoyl-CoA hydratase / 3-hydroxybutyryl-CoA epimerase: CIK05_09250.
- Propanoyl-CoA <=> (S)-Methylmalonyl-CoA. ATP + Propanoyl-CoA + HCO3- <=> ADP + Orthophosphate + (S)-Methylmalonyl-CoA (R01859, EC 6.4.1.3). Catalysed by propionyl-CoA carboxylase beta subunit: CIK05_15740.
- Lathosterol <=> 7-Dehydrocholesterol. Lathosterol + 2 Ferrocytochrome b5 + Oxygen + 2 H+ <=> 7-Dehydrocholesterol + 2 Ferricytochrome b5 + 2 H2O (R07215, EC 1.14.19.20). Catalysed by Delta7-sterol 5-desaturase: CIK05_03560.
- 2-Hydroxymuconate semialdehyde <=> 2-Hydroxymuconate. 2-Hydroxymuconate semialdehyde + NAD+ + H2O <=> 2-Hydroxymuconate + NADH + H+ (R02762, EC 1.2.1.85). Catalysed by aminomuconate-semialdehyde/2-hydroxymuconate-6-semialdehyde dehydrogenase: CIK05_11245.
- gamma-Oxalocrotonate <=> 2-Hydroxy-2,4-pentadienoate. gamma-Oxalocrotonate <=> 2-Hydroxy-2,4-pentadienoate + CO2 (R02602, EC 4.1.1.77). Catalysed by 2-oxo-3-hexenedioate decarboxylase: CIK05_11235.
- 2-Hydroxy-5-methyl-cis,cis-muconic semialdehyde <=> 2-Hydroxy-5-methyl-cis,cis-muconate. 2-Hydroxy-5-methyl-cis,cis-muconic semialdehyde + NAD+ + H2O <=> 2-Hydroxy-5-methyl-cis,cis-muconate + NADH + H+ (R05353, EC 1.2.1.85). Catalysed by aminomuconate-semialdehyde/2-hydroxymuconate-6-semialdehyde dehydrogenase: CIK05_11245.
- 2-Oxo-5-methyl-cis-muconate <=> 2-Hydroxy-cis-hex-2,4-dienoate. 2-Oxo-5-methyl-cis-muconate <=> 2-Hydroxy-cis-hex-2,4-dienoate + CO2 (R05374, EC 4.1.1.77). Catalysed by 2-oxo-3-hexenedioate decarboxylase: CIK05_11235.
- 3-Oxo-OPC8-CoA <=> OPC6-CoA. OPC6-CoA + Acetyl-CoA <=> CoA + 3-Oxo-OPC8-CoA (R07891, EC 2.3.1.16). Catalysed by acetyl-CoA acyltransferase: CIK05_09255.
- 3-Oxo-OPC6-CoA <=> OPC4-CoA. OPC4-CoA + Acetyl-CoA <=> CoA + 3-Oxo-OPC6-CoA (R07895, EC 2.3.1.16). Catalysed by acetyl-CoA acyltransferase: CIK05_09255.
- 3-Oxo-OPC4-CoA <=> (+)-7-Isojasmonic acid CoA. (+)-7-Isojasmonic acid CoA + Acetyl-CoA <=> CoA + 3-Oxo-OPC4-CoA (R07899, EC 2.3.1.16). Catalysed by acetyl-CoA acyltransferase: CIK05_09255.
- Phosphoenolpyruvate <=> Oxaloacetate. Orthophosphate + Oxaloacetate <=> H2O + Phosphoenolpyruvate + CO2 (R00345, EC 4.1.1.31). Catalysed by phosphoenolpyruvate carboxylase: CIK05_07330.
- (R)-3-Hydroxybutanoyl-CoA <=> Crotonoyl-CoA. (R)-3-Hydroxybutanoyl-CoA <=> Crotonoyl-CoA + H2O (R03027, EC 4.2.1.55). Catalysed by 3-hydroxybutyryl-CoA dehydratase: CIK05_13245.
- 2-Oxoglutarate <=> L-Glutamate. L-Glutamate + NADP+ + H2O <=> 2-Oxoglutarate + Ammonia + NADPH + H+ (R00248, EC 1.4.1.3). Catalysed by glutamate dehydrogenase (NAD(P)+): CIK05_13355.
- 5'-Methylthioadenosine <=> 5-Methylthio-D-ribose. 5'-Methylthioadenosine + H2O <=> Adenine + 5-Methylthio-D-ribose (R01401, EC 3.2.2.9). Catalysed by adenosylhomocysteine nucleosidase: CIK05_12150.
- 5'-Methylthioadenosine <=> S-Methyl-5-thio-D-ribose 1-phosphate. 5'-Methylthioadenosine + Orthophosphate <=> Adenine + S-Methyl-5-thio-D-ribose 1-phosphate (R01402, EC 2.4.2.28). Catalysed by purine-nucleoside/S-methyl-5'-thioadenosine phosphorylase / adenosine deaminase: CIK05_15335.
- S-Methyl-5-thio-D-ribose 1-phosphate <=> S-Methyl-5-thio-D-ribulose 1-phosphate (R04420, EC 5.3.1.23). Catalysed by methylthioribose-1-phosphate isomerase: mtnA (CIK05_12160).
- Pyruvate <=> (S)-2-Acetolactate. (S)-2-Acetolactate + CO2 <=> 2 Pyruvate (R00226, EC 2.2.1.6). Catalysed by acetolactate synthase I/II/III large subunit: CIK05_13230.
- 2-Oxobutanoate <=> (S)-2-Aceto-2-hydroxybutanoate. Pyruvate + 2-Oxobutanoate <=> (S)-2-Aceto-2-hydroxybutanoate + CO2 (R08648, EC 2.2.1.6). Catalysed by acetolactate synthase I/II/III large subunit: CIK05_13230.
- (S)-3-Methyl-2-oxopentanoic acid <=> L-Isoleucine. L-Isoleucine + 2-Oxoglutarate <=> (S)-3-Methyl-2-oxopentanoic acid + L-Glutamate (R02199, EC 2.6.1.42). Catalysed by branched-chain amino acid aminotransferase: CIK05_13485.
- 5-Aminopentanoate <=> 5-Oxopentanoate. 5-Aminopentanoate + 2-Oxoglutarate <=> 5-Oxopentanoate + L-Glutamate (R02274, EC 2.6.1.48). Catalysed by 4-aminobutyrate aminotransferase / (S)-3-amino-2-methylpropionate transaminase / 5-aminovalerate transaminase: CIK05_15140.
- 5-Oxopentanoate <=> Glutarate. 5-Oxopentanoate + NAD+ + H2O <=> Glutarate + NADH + H+ (R02401, EC 1.2.1.20). Catalysed by succinate-semialdehyde dehydrogenase / glutarate-semialdehyde dehydrogenase: CIK05_07940.
- 3-(Imidazol-4-yl)-2-oxopropyl phosphate <=> L-Histidinol phosphate. L-Histidinol phosphate + 2-Oxoglutarate <=> 3-(Imidazol-4-yl)-2-oxopropyl phosphate + L-Glutamate (R03243, EC 2.6.1.9). Catalysed by histidinol-phosphate aminotransferase: CIK05_03950.
- alpha-D-Glucose 6-phosphate <=> beta-D-Glucose 6-phosphate (R02739, EC 5.3.1.9). Catalysed by glucose-6-phosphate isomerase: CIK05_07080.
- Malonyl-[acp] methyl ester <=> 3-Ketoglutaryl-[acp] methyl ester. Malonyl-[acp] methyl ester + Malonyl-[acyl-carrier protein] <=> 3-Ketoglutaryl-[acp] methyl ester + CO2 + Acyl-carrier protein (R10115, EC 2.3.1.179). Catalysed by 3-oxoacyl-[acyl-carrier-protein] synthase II: fabF.
- 3-Ketoglutaryl-[acp] methyl ester <=> 3-Hydroxyglutaryl-[acp] methyl ester. 3-Ketoglutaryl-[acp] methyl ester + NADPH + H+ <=> 3-Hydroxyglutaryl-[acp] methyl ester + NADP+ (R10116, EC 1.1.1.100). Catalysed by 3-oxoacyl-[acyl-carrier protein] reductase: fabG, CIK05_11265.
- Glutaryl-[acp] methyl ester <=> 3-Ketopimeloyl-[acp] methyl ester. Glutaryl-[acp] methyl ester + Malonyl-[acyl-carrier protein] <=> 3-Ketopimeloyl-[acp] methyl ester + CO2 + Acyl-carrier protein (R10119, EC 2.3.1.179). Catalysed by 3-oxoacyl-[acyl-carrier-protein] synthase II: fabF.
- 3-Ketopimeloyl-[acp] methyl ester <=> 3-Hydroxypimeloyl-[acp] methyl ester. 3-Ketopimeloyl-[acp] methyl ester + NADPH + H+ <=> 3-Hydroxypimeloyl-[acp] methyl ester + NADP+ (R10120, EC 1.1.1.100). Catalysed by 3-oxoacyl-[acyl-carrier protein] reductase: fabG, CIK05_11265.
- Uridine <=> alpha-D-Ribose 1-phosphate. Uridine + Orthophosphate <=> Uracil + alpha-D-Ribose 1-phosphate (R01876, EC 2.4.2.2). Catalysed by pyrimidine-nucleoside phosphorylase: CIK05_15705.
- D-Ribulose 1-phosphate <=> Glycerone phosphate. D-Ribulose 1-phosphate <=> Glycerone phosphate + Glycolaldehyde (R12696, EC 4.1.2.17). Catalysed by L-fuculose-phosphate aldolase: CIK05_12155.
- 2-Methoxy-6-all-trans-polyprenyl-1,4-benzoquinol <=> 5-Methoxy-2-methyl-3-(all-trans-polyprenyl)benzene-1,4-diol. S-Adenosyl-L-methionine + 2-Methoxy-6-all-trans-polyprenyl-1,4-benzoquinol <=> S-Adenosyl-L-homocysteine + 5-Methoxy-2-methyl-3-(all-trans-polyprenyl)benzene-1,4-diol (R09737, EC 2.1.1.201). Catalysed by demethylmenaquinone methyltransferase / 2-methoxy-6-polyprenyl-1,4-benzoquinol methylase: CIK05_02210.
- L-Cystathionine <=> L-Homocysteine. L-Cystathionine + H2O <=> L-Homocysteine + Ammonia + Pyruvate (R01286, EC 4.4.1.13). Catalysed by cysteine-S-conjugate beta-lyase: CIK05_00995.
- L-Homocysteine <=> L-Methionine. 5-Methyltetrahydrofolate + L-Homocysteine <=> Tetrahydrofolate + L-Methionine (R00946, EC 2.1.1.13). Catalysed by 5-methyltetrahydrofolate--homocysteine methyltransferase: CIK05_07200.
- Cob(II)yrinate a,c diamide <=> Adenosyl cobyrinate a,c diamide. 2 ATP + 2 Cob(II)yrinate a,c diamide + [Reduced NADPH---hemoprotein reductase] <=> 2 Triphosphate + 2 Adenosyl cobyrinate a,c diamide + [Oxidized NADPH---hemoprotein reductase] (R12184, EC 2.5.1.17). Catalysed by cob(I)alamin adenosyltransferase: CIK05_06835.
- 2-(1,2-Epoxy-1,2-dihydrophenyl)acetyl-CoA <=> 2-Oxepin-2(3H)-ylideneacetyl-CoA (R09837, EC 5.3.3.18). Catalysed by 2-(1,2-epoxy-1,2-dihydrophenyl)acetyl-CoA isomerase: CIK05_10255.
- 3-Oxo-5,6-dehydrosuberyl-CoA <=> 5-Carboxy-2-pentenoyl-CoA. 3-Oxo-5,6-dehydrosuberyl-CoA + CoA <=> 5-Carboxy-2-pentenoyl-CoA + Acetyl-CoA (R09839, EC 2.3.1.223). Catalysed by 2-(1,2-epoxy-1,2-dihydrophenyl)acetyl-CoA isomerase: CIK05_10255.
- 5-Carboxy-2-pentenoyl-CoA <=> (3S)-3-Hydroxyadipyl-CoA. 5-Carboxy-2-pentenoyl-CoA + H2O <=> (3S)-3-Hydroxyadipyl-CoA (R06942, EC 4.2.1.17). Catalysed by 3-hydroxyacyl-CoA dehydrogenase / enoyl-CoA hydratase / 3-hydroxybutyryl-CoA epimerase: CIK05_09250.
- (3S)-3-Hydroxyadipyl-CoA <=> 3-Oxoadipyl-CoA. (3S)-3-Hydroxyadipyl-CoA + NAD+ <=> 3-Oxoadipyl-CoA + NADH + H+ (R06941, EC 1.1.1.157, 1.1.1.35). Catalysed by 3-hydroxybutyryl-CoA dehydrogenase: CIK05_09170; 3-hydroxyacyl-CoA dehydrogenase / enoyl-CoA hydratase / 3-hydroxybutyryl-CoA epimerase: CIK05_09250.
- 3-Oxoadipyl-CoA <=> Succinyl-CoA. Succinyl-CoA + Acetyl-CoA <=> CoA + 3-Oxoadipyl-CoA (R00829, EC 2.3.1.16). Catalysed by acetyl-CoA acyltransferase: CIK05_09255.
- Oxaloacetate <=> L-Aspartate. L-Aspartate + 2-Oxoglutarate <=> Oxaloacetate + L-Glutamate (R00355, EC 2.6.1.1). Catalysed by aspartate aminotransferase: CIK05_02925, CIK05_13235.
- Anthraniloyl-CoA <=> 2-Methylquinolin-4-ol. Anthraniloyl-CoA + 2 Malonyl-CoA <=> 2-Methylquinolin-4-ol + 3 CO2 + 3 CoA (R12049, EC 2.3.1.-). Catalysed by acyl carrier protein: acpP (CIK05_08355).
- Acetate <=> Acetyl-CoA. ATP + Acetate + CoA <=> AMP + Diphosphate + Acetyl-CoA (R00235, EC 6.2.1.1). Catalysed by acetyl-CoA synthetase: acs (CIK05_13885).
- 5,10-Methylenetetrahydrofolate <=> 5-Methyltetrahydrofolate. 5-Methyltetrahydrofolate + NAD+ <=> 5,10-Methylenetetrahydrofolate + NADH + H+ (R07168, EC 1.5.1.54). Catalysed by methylenetetrahydrofolate reductase (NADH): CIK05_07195.

The pathway described above: Metabolic pathways - Bdellovibrio sp. qaytius
KEGG pathway bdq01100
